Ubiquinone and other terpenoid-quinone biosynthesis in Dorea formicigenerans ATCC 27755
Subsystem of AGORA 1.03 Dorea formicigenerans ATCC 27755, a genome-scale metabolic model of Dorea formicigenerans ATCC 27755. It holds 17 reactions.

reaction | equation | compartment | EC | gene rule | PMID
Hydroxybenzoate octaprenyltransferase | 4-hydroxybenzoate + all-trans-Octaprenyl diphosphate → 3-Octaprenyl-4-hydroxybenzoate + Diphosphate | cytosol | 2.5.1.39 | unknown gene | -
Octaprenyl-hydroxybenzoate decarboxylase | 3-Octaprenyl-4-hydroxybenzoate + H+ → 2-Octaprenylphenol + CO2 | cytosol | 4.1.1.98 | unknown gene | -
2-Octaprenylphenol hydroxylase (anaerobic) | 2-Octaprenylphenol + 2 ATP + 3 H2O + NAD+ → 2-Octaprenyl-6-hydroxyphenol + 2 ADP + 3 H+ + NADH + 2 phosphate | cytosol | - | - | -
2-octaprenyl-6-hydroxyphenol methylase | 2-Octaprenyl-6-hydroxyphenol + S-Adenosyl-L-methionine → 2-Octaprenyl-6-methoxyphenol + S-Adenosyl-L-homocysteine + H+ | cytosol | 2.1.1.222 | unknown gene | -
2-octaprenyl-6-methoxyphenol hydroxylase (anaerobic) | 2-Octaprenyl-6-methoxyphenol + 2 ATP + 3 H2O + NAD+ → 2-Octaprenyl-6-methoxy-1,4-benzoquinol + 2 ADP + 3 H+ + NADH + 2 phosphate | cytosol | - | - | -
2-Octaprenyl-6-methoxy-benzoquinol methylase | 2-Octaprenyl-6-methoxy-1,4-benzoquinol + S-Adenosyl-L-methionine → 2-Octaprenyl-3-methyl-6-methoxy- 1,4-benzoquinol + S-Adenosyl-L-homocysteine + H+ | cytosol | 2.1.1.201 | - | -
2-Octaprenyl-3-methyl-6-methoxy-1,4-benzoquinol hydroxylase (anaerobic) | 2-Octaprenyl-3-methyl-6-methoxy- 1,4-benzoquinol + 2 ATP + 3 H2O + NAD+ → 2-Octaprenyl-3-methyl-5-hydroxy-6-methoxy-1,4-benzoquinol + 2 ADP + 3 H+ + NADH + 2 phosphate | cytosol | - | - | -
3-Dimethylubiquinonol 3-methyltransferase | 2-Octaprenyl-3-methyl-5-hydroxy-6-methoxy-1,4-benzoquinol + S-Adenosyl-L-methionine → S-Adenosyl-L-homocysteine + H+ + Ubiquinol-8 | cytosol | 2.1.1.64 | - | -
S-adenosylmethione:2-demthylmenaquinone methyltransferase (menaquinone 7), reversed | S-Adenosyl-L-homocysteine + H+ + Menaquinone 7 → 2-Demethylmenaquinone 7 + S-Adenosyl-L-methionine | cytosol | - | unknown gene | -
1,4-dihydroxy-2-naphthoate polyprenyltransferase | 2-Demethylmenaquinone 7 + CO2 + NADH + Diphosphate → 1,4-Dihydroxy-2-naphthoate + all-trans-Heptaprenyl diphosphate + NAD+ | cytosol | - | unknown gene | -
1,4-dihydroxy-2-naphthoate octaprenyltransferase | 1,4-Dihydroxy-2-naphthoate + H+ + all-trans-Octaprenyl diphosphate → 2-Demethylmenaquinol 8 + CO2 + Diphosphate | cytosol | 2.5.1.74 | unknown gene | -
S-adenosylmethione:2-demthylmenaquinone methyltransferase (menaquinone 8) | 2-Demethylmenaquinone 8 + S-Adenosyl-L-methionine ⇌ S-Adenosyl-L-homocysteine + H+ + Menaquinone 8 | cytosol | - | unknown gene | -
isochorismate synthase | chorismate ⇌ Isochorismate | cytosol | 5.4.4.2 | - | -
2 succinyl 6 hydroxy 2 4 cyclohexadiene 1 carboxylate synthase | 2-Oxoglutarate + H+ + Isochorismate ⇌ 2-Succinyl-6-hydroxy-2,4-cyclohexadiene-1-carboxylate + CO2 + pyruvate | cytosol | - | - | -
O-succinylbenzoate-CoA synthase | 2-Succinyl-6-hydroxy-2,4-cyclohexadiene-1-carboxylate → H2O + o-Succinylbenzoate | cytosol | 4.2.1.113 | - | -
o-succinylbenzoate-CoA ligase | ATP + CoA + o-Succinylbenzoate → AMP + Diphosphate + O-Succinylbenzoyl-CoA | cytosol | 6.2.1.26 | - | -
naphthoate synthase | O-Succinylbenzoyl-CoA → CoA + 1,4-Dihydroxy-2-naphthoate | cytosol | 4.1.3.36 | - | -